Pathway: Metabolic pathways - Lysobacter yananisis (part 3 of 8)
KEGG pathway lya01100
Organism: Lysobacter yananisis (Prokaryotes > Bacteria > other Gammaproteobacteria > Lysobacter)
The steps and any description are KEGG's general ones. This genome's genes are matched to them by orthology.

## Siroheme biosynthesis, glutamyl-tRNA => siroheme (module M00846, complete in this genome)
8. Sirohydrochlorin <=> Siroheme. Siroheme + 2 H+ <=> Fe2+ + Sirohydrochlorin (R02864, EC 4.99.1.4). Catalysed by uroporphyrin-III C-methyltransferase / precorrin-2 dehydrogenase / sirohydrochlorin ferrochelatase: cysG.

## Arginine biosynthesis, glutamate => acetylcitrulline => arginine (module M00845, complete in this genome)
1. L-Glutamate <=> N-Acetyl-L-glutamate. Acetyl-CoA + L-Glutamate <=> CoA + N-Acetyl-L-glutamate (R00259, EC 2.3.1.1). Catalysed by amino-acid N-acetyltransferase: arsN2 (RDV84_04490); bifunctional N-acetylglutamate synthase/kinase: RDV84_22880.
2. N-Acetyl-L-glutamate <=> N-Acetyl-L-glutamate 5-phosphate. ATP + N-Acetyl-L-glutamate <=> ADP + N-Acetyl-L-glutamate 5-phosphate (R02649, EC 2.7.2.8). Catalysed by bifunctional N-acetylglutamate synthase/kinase: RDV84_22880.
3. N-Acetyl-L-glutamate 5-phosphate <=> N-Acetyl-L-glutamate 5-semialdehyde. N-Acetyl-L-glutamate 5-semialdehyde + Orthophosphate + NADP+ <=> N-Acetyl-L-glutamate 5-phosphate + NADPH + H+ (R03443, EC 1.2.1.38). Catalysed by N-acetyl-gamma-glutamyl-phosphate reductase: argC (RDV84_22870).
4. N-Acetyl-L-glutamate 5-semialdehyde <=> N-Acetylornithine. N-Acetylornithine + 2-Oxoglutarate <=> N-Acetyl-L-glutamate 5-semialdehyde + L-Glutamate (R02283, EC 2.6.1.11). Catalysed by acetylornithine/N-succinyldiaminopimelate aminotransferase: RDV84_02220.
5. N-Acetylornithine + Carbamoyl phosphate <=> N-Acetyl-L-citrulline. Carbamoyl phosphate + N-Acetylornithine <=> Orthophosphate + N-Acetyl-L-citrulline (R07245, EC 2.1.3.9). Catalysed by N-acetylornithine carbamoyltransferase: RDV84_22895.
6. N-Acetyl-L-citrulline <=> L-Citrulline. N-Acetyl-L-citrulline + H2O <=> Acetate + L-Citrulline (R09107, EC 3.5.1.16). Catalysed by acetylornithine deacetylase: RDV84_22885.
7. L-Citrulline + L-Aspartate <=> N-(L-Arginino)succinate. ATP + L-Citrulline + L-Aspartate <=> AMP + Diphosphate + N-(L-Arginino)succinate (R01954, EC 6.3.4.5). Catalysed by argininosuccinate synthase: RDV84_22890.
8. N-(L-Arginino)succinate <=> L-Arginine + Fumarate. N-(L-Arginino)succinate <=> Fumarate + L-Arginine (R01086, EC 4.3.2.1). Catalysed by argininosuccinate lyase: argH (RDV84_22860).

## PreQ1 biosynthesis, GTP => 7-Aminomethyl-7-deazaguanine (module M00988, complete in this genome)
1. GTP <=> Formamidopyrimidine nucleoside triphosphate. Reaction R00428 (folE, folE2), as in step 1 of module M00126.
2. Formamidopyrimidine nucleoside triphosphate <=> 2,5-Diaminopyrimidine nucleoside triphosphate. Reaction R05046 (folE, folE2), as in step 2 of module M00126.
3. 2,5-Diaminopyrimidine nucleoside triphosphate <=> 2,5-Diamino-6-(5'-triphosphoryl-3',4'-trihydroxy-2'-oxopentyl)-amino-4-oxopyrimidine. Reaction R05048 (folE, folE2), as in step 3 of module M00126.
4. 2,5-Diamino-6-(5'-triphosphoryl-3',4'-trihydroxy-2'-oxopentyl)-amino-4-oxopyrimidine <=> 7,8-Dihydroneopterin 3'-triphosphate. Reaction R04639 (folE, folE2), as in step 4 of module M00126.
5. 7,8-Dihydroneopterin 3'-triphosphate <=> 6-Carboxy-5,6,7,8-tetrahydropterin. 7,8-Dihydroneopterin 3'-triphosphate + H2O <=> 6-Carboxy-5,6,7,8-tetrahydropterin + Acetaldehyde + Triphosphate (R09959, EC 4.1.2.50). Catalysed by 6-pyruvoyltetrahydropterin/6-carboxytetrahydropterin synthase: queD (RDV84_02900).
6. 6-Carboxy-5,6,7,8-tetrahydropterin <=> 7-Carboxy-7-carbaguanine. 6-Carboxy-5,6,7,8-tetrahydropterin <=> 7-Carboxy-7-carbaguanine + Ammonia (R10002, EC 4.3.99.3). Catalysed by 7-carboxy-7-deazaguanine synthase: queE (RDV84_12715).
7. 7-Carboxy-7-carbaguanine <=> 7-Cyano-7-carbaguanine. 2 ATP + Ammonia + 7-Carboxy-7-carbaguanine <=> 2 AMP + 2 Diphosphate + 7-Cyano-7-carbaguanine (R09978, EC 6.3.4.20). Catalysed by 7-cyano-7-deazaguanine synthase: queC (RDV84_12730).
8. 7-Cyano-7-carbaguanine <=> 7-Aminomethyl-7-carbaguanine. 7-Aminomethyl-7-carbaguanine + 2 NADP+ <=> 7-Cyano-7-carbaguanine + 2 NADPH + 2 H+ (R07605, EC 1.7.1.13). Catalysed by 7-cyano-7-deazaguanine reductase: queF (RDV84_06640).

## Methylcitrate cycle (module M00982, complete in this genome)
1. Oxaloacetate + Propanoyl-CoA <=> 2-Methylcitrate. 2-Methylcitrate + CoA <=> Propanoyl-CoA + Oxaloacetate + H2O (R00931, EC 2.3.3.5). Catalysed by 2-methylcitrate synthase: prpC.
2. 2-Methylcitrate <=> 2-Methyl-trans-aconitate. Reaction R11263. No gene is listed for this step.
3. 2-Methyl-trans-aconitate <=> (Z)-But-2-ene-1,2,3-tricarboxylate. Reaction R11264. No gene is listed for this step.
Alternative to steps 2-3: 2-Methylcitrate <=> (Z)-But-2-ene-1,2,3-tricarboxylate. 2-Methylcitrate <=> (Z)-But-2-ene-1,2,3-tricarboxylate + H2O (R04424, EC 4.2.1.79). Catalysed by 2-methylcitrate dehydratase: RDV84_25505.
4. (Z)-But-2-ene-1,2,3-tricarboxylate <=> (2S,3R)-3-Hydroxybutane-1,2,3-tricarboxylate. (2S,3R)-3-Hydroxybutane-1,2,3-tricarboxylate <=> (Z)-But-2-ene-1,2,3-tricarboxylate + H2O (R04425, EC 4.2.1.99). Catalysed by aconitate hydratase 2 / 2-methylisocitrate dehydratase: acnB; aconitate hydratase A / 2-methylisocitrate dehydratase: acnA.
5. (2S,3R)-3-Hydroxybutane-1,2,3-tricarboxylate <=> Succinate. (2S,3R)-3-Hydroxybutane-1,2,3-tricarboxylate <=> Pyruvate + Succinate (R00409, EC 4.1.3.30). Catalysed by isocitrate/methylisocitrate lyase: aceA (RDV84_05490); methylisocitrate lyase: prpB (RDV84_00070).
6. Succinate <=> Fumarate. Reaction R02164 (sdhA, RDV84_17255, sdhC, sdhD), as in step 8 of module M00009.
7. Fumarate <=> (S)-Malate. Reaction R01082 (RDV84_17145, RDV84_18800), as in step 9 of module M00009.
8. (S)-Malate <=> Oxaloacetate. Reaction R00342 (RDV84_14200), as in step 10 of module M00009. Alternatively: Reaction R00361 (mqo), as in step 10 of module M00009.

## Shikimate pathway, phosphoenolpyruvate + erythrose-4P => chorismate (module M00022, complete in this genome)
1. Phosphoenolpyruvate + D-Erythrose 4-phosphate <=> 2-Dehydro-3-deoxy-D-arabino-heptonate 7-phosphate. Phosphoenolpyruvate + D-Erythrose 4-phosphate + H2O <=> 2-Dehydro-3-deoxy-D-arabino-heptonate 7-phosphate + Orthophosphate (R01826, EC 2.5.1.54). Catalysed by 3-deoxy-7-phosphoheptulonate synthase: RDV84_14120.
2. 2-Dehydro-3-deoxy-D-arabino-heptonate 7-phosphate <=> 3-Dehydroquinate. 2-Dehydro-3-deoxy-D-arabino-heptonate 7-phosphate <=> 3-Dehydroquinate + Orthophosphate (R03083, EC 4.2.3.4). Catalysed by 3-dehydroquinate synthase: aroB (RDV84_00970).
3. 3-Dehydroquinate <=> 3-Dehydroshikimate. 3-Dehydroquinate <=> 3-Dehydroshikimate + H2O (R03084, EC 4.2.1.10). Catalysed by 3-dehydroquinate dehydratase I: RDV84_22540; 3-dehydroquinate dehydratase II: aroQ (RDV84_02670).
4. 3-Dehydroshikimate <=> Shikimate. Shikimate + NADP+ <=> 3-Dehydroshikimate + NADPH + H+ (R02413, EC 1.1.1.25). Catalysed by shikimate dehydrogenase: aroE (RDV84_08425).
5. Shikimate <=> Shikimate 3-phosphate. ATP + Shikimate <=> ADP + Shikimate 3-phosphate (R02412, EC 2.7.1.71). Catalysed by shikimate kinase: RDV84_00965.
6. Shikimate 3-phosphate <=> 5-O-(1-Carboxyvinyl)-3-phosphoshikimate. Phosphoenolpyruvate + Shikimate 3-phosphate <=> Orthophosphate + 5-O-(1-Carboxyvinyl)-3-phosphoshikimate (R03460, EC 2.5.1.19). Catalysed by 3-phosphoshikimate 1-carboxyvinyltransferase: aroA (RDV84_17555).
7. 5-O-(1-Carboxyvinyl)-3-phosphoshikimate <=> Chorismate. 5-O-(1-Carboxyvinyl)-3-phosphoshikimate <=> Chorismate + Orthophosphate (R01714, EC 4.2.3.5). Catalysed by chorismate synthase: aroC (RDV84_21480).

## UDP-MurNAc biosynthesis, Fru-6P => UDP-MurNAc (module M00995, complete in this genome)
1. D-Fructose 6-phosphate <=> D-Glucosamine 6-phosphate. L-Glutamine + D-Fructose 6-phosphate <=> L-Glutamate + D-Glucosamine 6-phosphate (R00768, EC 2.6.1.16). Catalysed by glutamine---fructose-6-phosphate transaminase (isomerizing): glmS (RDV84_02990), RDV84_07535, glmS (RDV84_20985).
2. D-Glucosamine 6-phosphate <=> alpha-D-Glucosamine 1-phosphate. alpha-D-Glucosamine 1-phosphate <=> D-Glucosamine 6-phosphate (R02060, EC 5.4.2.10). Catalysed by phosphoglucosamine mutase: glmM (RDV84_21435).
3. alpha-D-Glucosamine 1-phosphate <=> N-Acetyl-alpha-D-glucosamine 1-phosphate. Acetyl-CoA + alpha-D-Glucosamine 1-phosphate <=> CoA + N-Acetyl-alpha-D-glucosamine 1-phosphate (R05332, EC 2.3.1.157). Catalysed by bifunctional UDP-N-acetylglucosamine pyrophosphorylase / glucosamine-1-phosphate N-acetyltransferase: glmU (RDV84_03035).
4. N-Acetyl-alpha-D-glucosamine 1-phosphate <=> UDP-N-acetyl-alpha-D-glucosamine. UTP + N-Acetyl-alpha-D-glucosamine 1-phosphate <=> Diphosphate + UDP-N-acetyl-alpha-D-glucosamine (R00416, EC 2.7.7.23). Catalysed by bifunctional UDP-N-acetylglucosamine pyrophosphorylase / glucosamine-1-phosphate N-acetyltransferase: glmU.
5. UDP-N-acetyl-alpha-D-glucosamine <=> UDP-N-acetyl-3-(1-carboxyvinyl)-D-glucosamine. Phosphoenolpyruvate + UDP-N-acetyl-alpha-D-glucosamine <=> UDP-N-acetyl-3-(1-carboxyvinyl)-D-glucosamine + Orthophosphate (R00660, EC 2.5.1.7). Catalysed by UDP-N-acetylglucosamine 1-carboxyvinyltransferase: murA (RDV84_00755).
6. UDP-N-acetyl-3-(1-carboxyvinyl)-D-glucosamine <=> UDP-N-acetylmuramate. UDP-N-acetylmuramate + NAD+ <=> UDP-N-acetyl-3-(1-carboxyvinyl)-D-glucosamine + NADH + H+ (R03191, EC 1.3.1.98). Catalysed by UDP-N-acetylmuramate dehydrogenase: murB (RDV84_23355). Alternatively: UDP-N-acetylmuramate + NADP+ <=> UDP-N-acetyl-3-(1-carboxyvinyl)-D-glucosamine + NADPH + H+ (R03192, EC 1.3.1.98). Catalysed by UDP-N-acetylmuramate dehydrogenase: murB.

## Tryptophan biosynthesis, chorismate => tryptophan (module M00023, complete in this genome)
1. Chorismate <=> Anthranilate. Chorismate + Ammonia <=> Anthranilate + Pyruvate + H2O (R00985, EC 4.1.3.27). Catalysed by anthranilate synthase component I: trpE (RDV84_11620); anthranilate synthase component II: RDV84_11680. Alternatively: Chorismate + L-Glutamine <=> Anthranilate + Pyruvate + L-Glutamate (R00986, EC 4.1.3.27). Catalysed by anthranilate synthase component I: trpE; anthranilate synthase component II: RDV84_11680.
2. Anthranilate <=> N-(5-Phospho-D-ribosyl)anthranilate. N-(5-Phospho-D-ribosyl)anthranilate + Diphosphate <=> Anthranilate + 5-Phospho-alpha-D-ribose 1-diphosphate (R01073, EC 2.4.2.18). Catalysed by anthranilate phosphoribosyltransferase: trpD (RDV84_11685).
3. N-(5-Phospho-D-ribosyl)anthranilate <=> 1-(2-Carboxyphenylamino)-1-deoxy-D-ribulose 5-phosphate (R03509, EC 5.3.1.24). Catalysed by phosphoribosylanthranilate isomerase: RDV84_21455.
4. 1-(2-Carboxyphenylamino)-1-deoxy-D-ribulose 5-phosphate <=> Indoleglycerol phosphate. 1-(2-Carboxyphenylamino)-1-deoxy-D-ribulose 5-phosphate <=> Indoleglycerol phosphate + CO2 + H2O (R03508, EC 4.1.1.48). Catalysed by indole-3-glycerol phosphate synthase: trpC (RDV84_11695).
5. Indoleglycerol phosphate <=> L-Tryptophan. L-Serine + Indoleglycerol phosphate <=> L-Tryptophan + D-Glyceraldehyde 3-phosphate + H2O (R02722, EC 4.2.1.20). Catalysed by tryptophan synthase alpha chain: trpA (RDV84_21445); tryptophan synthase beta chain: trpB (RDV84_21450).

## Glyoxylate cycle (module M00012, complete in this genome)
1. Acetyl-CoA + Oxaloacetate <=> Citrate. Reaction R00351 (RDV84_01935, prpC), as in step 1 of module M00009.
2. Citrate <=> cis-Aconitate. Reaction R01325 (acnB, acnA), as in step 2 of module M00009.
3. cis-Aconitate <=> Isocitrate. Reaction R01900 (acnB, acnA), as in step 2 of module M00009.
4. Isocitrate <=> Glyoxylate. Isocitrate <=> Succinate + Glyoxylate (R00479, EC 4.1.3.1). Catalysed by isocitrate/methylisocitrate lyase: aceA.
5. Acetyl-CoA + Glyoxylate <=> (S)-Malate. (S)-Malate + CoA <=> Acetyl-CoA + H2O + Glyoxylate (R00472, EC 2.3.3.9). Catalysed by malate synthase: aceB (RDV84_05495).
6. (S)-Malate <=> Oxaloacetate. Reaction R00342 (RDV84_14200), as in step 10 of module M00009.

## Pyrimidine deoxyribonucleotide biosynthesis, UDP => dTTP (module M00938, complete in this genome)
1. UDP <=> dUDP. Reaction R02018 (RDV84_01755, RDV84_10890, RDV84_01765), as in step 7 of module M00053.
2. dUDP <=> dUTP. Reaction R02331 (ndk), as in step 8 of module M00053.
3. dUTP <=> dUMP. dUTP + H2O <=> dUMP + Diphosphate (R02100, EC 3.6.1.23). Catalysed by dUTP diphosphatase: dut (RDV84_05350).
4. dUMP <=> dTMP. dUMP + 5,10-Methylenetetrahydrofolate <=> Dihydrofolate + dTMP (R02101, EC 2.1.1.45). Catalysed by thymidylate synthase: RDV84_13385.
5. dTMP <=> dTDP. ATP + dTMP <=> ADP + dTDP (R02094, EC 2.7.4.9). Catalysed by dTMP kinase: tmk (RDV84_23610).
6. dTDP <=> dTTP. ATP + dTDP <=> ADP + dTTP (R02093, EC 2.7.4.6). Catalysed by nucleoside-diphosphate kinase: ndk.

## Guanine ribonucleotide biosynthesis, IMP => GDP,GTP (module M00050, complete in this genome)
1. IMP <=> Xanthosine 5'-phosphate. IMP + NAD+ + H2O <=> Xanthosine 5'-phosphate + NADH + H+ (R01130, EC 1.1.1.205). Catalysed by IMP dehydrogenase: guaB (RDV84_17950).
2. Xanthosine 5'-phosphate <=> GMP. ATP + Xanthosine 5'-phosphate + Ammonia <=> AMP + Diphosphate + GMP (R01230, EC 6.3.5.2). Catalysed by GMP synthase (glutamine-hydrolysing): RDV84_05885, RDV84_16885, guaA (RDV84_17955). Alternatively: ATP + Xanthosine 5'-phosphate + L-Glutamine + H2O <=> AMP + Diphosphate + GMP + L-Glutamate (R01231, EC 6.3.5.2). Catalysed by GMP synthase (glutamine-hydrolysing): RDV84_05885, RDV84_16885, guaA.
3. GMP <=> GDP. ATP + GMP <=> ADP + GDP (R00332, EC 2.7.4.8). Catalysed by guanylate kinase: gmk (RDV84_02010).
4. GDP <=> GTP. ATP + GDP <=> ADP + GTP (R00330, EC 2.7.4.6). Catalysed by nucleoside-diphosphate kinase: ndk.

## Pyrimidine ribonucleotide biosynthesis, UMP => UDP/UTP,CDP/CTP (module M00052, complete in this genome)
1. UMP <=> UDP. ATP + UMP <=> ADP + UDP (R00158, EC 2.7.4.22). Catalysed by uridylate kinase: pyrH (RDV84_15875).
2. UDP <=> UTP. ATP + UDP <=> ADP + UTP (R00156, EC 2.7.4.6). Catalysed by nucleoside-diphosphate kinase: ndk.
3. UTP <=> CTP. ATP + UTP + Ammonia <=> ADP + Orthophosphate + CTP (R00571, EC 6.3.4.2). Catalysed by CTP synthase: RDV84_24770. Alternatively: ATP + UTP + L-Glutamine + H2O <=> ADP + Orthophosphate + CTP + L-Glutamate (R00573, EC 6.3.4.2). Catalysed by CTP synthase: RDV84_24770.
4. CTP <=> CDP. ATP + CDP <=> ADP + CTP (R00570, EC 2.7.4.6). Catalysed by nucleoside-diphosphate kinase: ndk.

## Histidine degradation, histidine => N-formiminoglutamate => glutamate (module M00045, complete in this genome)
1. L-Histidine <=> Urocanate. L-Histidine <=> Urocanate + Ammonia (R01168, EC 4.3.1.3). Catalysed by histidine ammonia-lyase: RDV84_22610.
2. Urocanate <=> 4-Imidazolone-5-propanoate. 4-Imidazolone-5-propanoate <=> Urocanate + H2O (R02914, EC 4.2.1.49). Catalysed by urocanate hydratase: hutU (RDV84_25250).
3. 4-Imidazolone-5-propanoate <=> N-Formimino-L-glutamate. 4-Imidazolone-5-propanoate + H2O <=> N-Formimino-L-glutamate (R02288, EC 3.5.2.7). Catalysed by imidazolonepropionase: hutI (RDV84_25290).
4. N-Formimino-L-glutamate <=> N-Formyl-L-glutamate. N-Formimino-L-glutamate + H2O <=> N-Formyl-L-glutamate + Ammonia (R02286, EC 3.5.3.13). Catalysed by formimidoylglutamate deiminase: RDV84_25285.
5. N-Formyl-L-glutamate <=> L-Glutamate. N-Formyl-L-glutamate + H2O <=> Formate + L-Glutamate (R00525, EC 3.5.1.68). Catalysed by N-formylglutamate deformylase: hutG (RDV84_24820).

## Molybdenum cofactor biosynthesis, GTP => molybdenum cofactor (module M00880, complete in this genome)
1. GTP <=> (8S)-3',8-Cyclo-7,8-dihydroguanosine 5'-triphosphate. GTP + S-Adenosyl-L-methionine + Reduced acceptor <=> (8S)-3',8-Cyclo-7,8-dihydroguanosine 5'-triphosphate + 5'-Deoxyadenosine + L-Methionine + Acceptor (R09394, EC 4.1.99.22). Catalysed by GTP 3',8-cyclase: moaA (RDV84_23915).
2. (8S)-3',8-Cyclo-7,8-dihydroguanosine 5'-triphosphate <=> Precursor Z. (8S)-3',8-Cyclo-7,8-dihydroguanosine 5'-triphosphate + H2O <=> Precursor Z + Diphosphate (R11372, EC 4.6.1.17). Catalysed by cyclic pyranopterin monophosphate synthase: moaC (RDV84_23905).
3. Precursor Z <=> Molybdopterin. Precursor Z + 2 Thiocarboxy-[sulfur-carrier protein] <=> Molybdopterin + 2 Sulfur-carrier protein (R09395, EC 2.8.1.12). Catalysed by molybdopterin synthase catalytic subunit: RDV84_23895.
4. Molybdopterin <=> Adenylated molybdopterin. ATP + Molybdopterin <=> Diphosphate + Adenylated molybdopterin (R09726, EC 2.7.7.75). Catalysed by molybdopterin adenylyltransferase: moaB (RDV84_13820).
5. Adenylated molybdopterin <=> Molybdoenzyme molybdenum cofactor. Adenylated molybdopterin + Molybdate <=> Molybdoenzyme molybdenum cofactor + AMP + H2O (R09735, EC 2.10.1.1). Catalysed by molybdopterin molybdotransferase: RDV84_17910.

## Adenine ribonucleotide biosynthesis, IMP => ADP,ATP (module M00049, complete in this genome)
1. IMP <=> N6-(1,2-Dicarboxyethyl)-AMP. GTP + IMP + L-Aspartate <=> GDP + Orthophosphate + N6-(1,2-Dicarboxyethyl)-AMP (R01135, EC 6.3.4.4). Catalysed by adenylosuccinate synthase: RDV84_24605.
2. N6-(1,2-Dicarboxyethyl)-AMP <=> AMP. N6-(1,2-Dicarboxyethyl)-AMP <=> Fumarate + AMP (R01083, EC 4.3.2.2). Catalysed by adenylosuccinate lyase: purB.
3. AMP <=> ADP. ATP + AMP <=> 2 ADP (R00127, EC 2.7.4.3). Catalysed by adenylate kinase: RDV84_02270.
4. ADP <=> ATP. ATP + NDP <=> ADP + Nucleoside triphosphate (R00331, EC 2.7.4.6). Catalysed by nucleoside-diphosphate kinase: ndk.

## CMP-KDO biosynthesis, ribulose-5P => CMP-KDO (module M00063, complete in this genome)
1. D-Ribulose 5-phosphate <=> D-Arabinose 5-phosphate. D-Arabinose 5-phosphate <=> D-Ribulose 5-phosphate (R01530, EC 5.3.1.13). Catalysed by arabinose-5-phosphate isomerase: RDV84_00765.
2. D-Arabinose 5-phosphate <=> 3-Deoxy-D-manno-octulosonate 8-phosphate. 3-Deoxy-D-manno-octulosonate 8-phosphate + Orthophosphate <=> Phosphoenolpyruvate + D-Arabinose 5-phosphate + H2O (R03254, EC 2.5.1.55). Catalysed by 2-dehydro-3-deoxyphosphooctonate aldolase (KDO 8-P synthase): kdsA (RDV84_24760).
3. 3-Deoxy-D-manno-octulosonate 8-phosphate <=> 3-Deoxy-D-manno-octulosonate. 3-Deoxy-D-manno-octulosonate 8-phosphate + H2O <=> 3-Deoxy-D-manno-octulosonate + Orthophosphate (R03350, EC 3.1.3.45). Catalysed by 3-deoxy-D-manno-octulosonate 8-phosphate phosphatase (KDO 8-P phosphatase): RDV84_00770.
4. 3-Deoxy-D-manno-octulosonate <=> CMP-3-deoxy-D-manno-octulosonate. CTP + 3-Deoxy-D-manno-octulosonate <=> Diphosphate + CMP-3-deoxy-D-manno-octulosonate (R03351, EC 2.7.7.38). Catalysed by 3-deoxy-manno-octulosonate cytidylyltransferase (CMP-KDO synthetase): kdsB (RDV84_17310).

## Entner-Doudoroff pathway, glucose-6P => glyceraldehyde-3P + pyruvate (module M00008, complete in this genome)
1. beta-D-Glucose 6-phosphate <=> D-Glucono-1,5-lactone 6-phosphate. Reaction R02736 (zwf), as in step 1 of module M00004.
2. D-Glucono-1,5-lactone 6-phosphate <=> 6-Phospho-D-gluconate. Reaction R02035 (pgl), as in step 2 of module M00004.
3. 6-Phospho-D-gluconate <=> 2-Dehydro-3-deoxy-6-phospho-D-gluconate. 6-Phospho-D-gluconate <=> 2-Dehydro-3-deoxy-6-phospho-D-gluconate + H2O (R02036, EC 4.2.1.12). Catalysed by phosphogluconate dehydratase: edd (RDV84_07555).
4. 2-Dehydro-3-deoxy-6-phospho-D-gluconate <=> D-Glyceraldehyde 3-phosphate + Pyruvate (R05605, EC 4.1.2.14). Catalysed by 2-dehydro-3-deoxyphosphogluconate aldolase / (4S)-4-hydroxy-2-oxoglutarate aldolase: eda (RDV84_07565).

## Assimilatory sulfate reduction, sulfate => H2S (module M00176, complete in this genome)
1. Sulfate <=> Adenylyl sulfate. ATP + Sulfate <=> Diphosphate + Adenylyl sulfate (R00529, EC 2.7.7.4). Catalysed by bifunctional enzyme CysN/CysC: cysN (RDV84_00580); sulfate adenylyltransferase subunit 2: cysD (RDV84_00585).
2. Adenylyl sulfate <=> 3'-Phosphoadenylyl sulfate. ATP + Adenylyl sulfate <=> ADP + 3'-Phosphoadenylyl sulfate (R00509, EC 2.7.1.25). Catalysed by bifunctional enzyme CysN/CysC: cysN.
3. 3'-Phosphoadenylyl sulfate <=> Sulfite. Thioredoxin + 3'-Phosphoadenylyl sulfate <=> Thioredoxin disulfide + Sulfite + Adenosine 3',5'-bisphosphate (R02021, EC 1.8.4.8). Catalysed by phosphoadenosine phosphosulfate reductase: RDV84_00605.
4. Sulfite <=> Hydrogen sulfide. Hydrogen sulfide + 3 NADP+ + 3 H2O <=> Sulfite + 3 NADPH + 3 H+ (R00858, EC 1.8.1.2). Catalysed by sulfite reductase (NADPH) flavoprotein alpha-component: RDV84_00555, RDV84_00590; sulfite reductase (NADPH) hemoprotein beta-component: cysI (RDV84_00600).

## Glycine cleavage system (module M00621, complete in this genome)
1. Glycine + Lipoylprotein <=> [Protein]-S8-aminomethyldihydrolipoyllysine + CO2 (R03425, EC 1.4.4.2). Catalysed by glycine cleavage system P protein (glycine dehydrogenase): gcvP (RDV84_24445).
2. [Protein]-S8-aminomethyldihydrolipoyllysine + Tetrahydrofolate <=> Dihydrolipoylprotein + 5,10-Methylenetetrahydrofolate + Ammonia (R04125, EC 2.1.2.10). Catalysed by glycine cleavage system T protein (aminomethyltransferase): gcvT (RDV84_01295).
3. Dihydrolipoylprotein <=> Lipoylprotein. Dihydrolipoylprotein + NAD+ <=> Lipoylprotein + NADH + H+ (R03815, EC 1.8.1.4). Catalysed by dihydrolipoyl dehydrogenase: lpdA.
4. From the substrate of step 2: Glycine + Tetrahydrofolate <=> Ammonia + 5,10-Methylenetetrahydrofolate. Glycine + Tetrahydrofolate + NAD+ <=> 5,10-Methylenetetrahydrofolate + Ammonia + CO2 + NADH + H+ (R01221, EC 1.4.1.27). Catalysed by glycine cleavage system P protein (glycine dehydrogenase): gcvP; dihydrolipoyl dehydrogenase: lpdA; glycine cleavage system T protein (aminomethyltransferase): gcvT; glycine cleavage system H protein: gcvH (RDV84_01285).

## Leucine biosynthesis, 2-oxoisovalerate => 2-oxoisocaproate (module M00432, complete in this genome)
1. 3-Methyl-2-oxobutanoic acid + Acetyl-CoA <=> alpha-Isopropylmalate. alpha-Isopropylmalate + CoA <=> Acetyl-CoA + 3-Methyl-2-oxobutanoic acid + H2O (R01213, EC 2.3.3.13). Catalysed by 2-isopropylmalate synthase: RDV84_02445.
2. alpha-Isopropylmalate => (2R,3S)-3-Isopropylmalate. alpha-Isopropylmalate <=> 2-Isopropylmaleate + H2O (R03968, EC 4.2.1.33). Catalysed by 3-isopropylmalate/(R)-2-methylmalate dehydratase large subunit: leuC (RDV84_02450); 3-isopropylmalate/(R)-2-methylmalate dehydratase small subunit: leuD (RDV84_02455). Then: (2R,3S)-3-Isopropylmalate <=> 2-Isopropylmaleate + H2O (R04001, EC 4.2.1.33). Catalysed by 3-isopropylmalate/(R)-2-methylmalate dehydratase large subunit: leuC; 3-isopropylmalate/(R)-2-methylmalate dehydratase small subunit: leuD.
3. (2R,3S)-3-Isopropylmalate <=> 4-Methyl-2-oxopentanoate. (2R,3S)-3-Isopropylmalate + NAD+ <=> (2S)-2-Isopropyl-3-oxosuccinate + NADH + H+ (R04426, EC 1.1.1.85). Catalysed by 3-isopropylmalate dehydrogenase: leuB (RDV84_02460). Then: 4-Methyl-2-oxopentanoate + CO2 <=> (2S)-2-Isopropyl-3-oxosuccinate (R01652). Non-enzymatic.

## Fatty acid biosynthesis, initiation (module M00082, complete in this genome)
1. Acetyl-CoA <=> Malonyl-CoA. ATP + Acetyl-CoA + HCO3- <=> ADP + Orthophosphate + Malonyl-CoA (R00742, EC 6.4.1.2). Catalysed by acetyl-CoA carboxylase, biotin carboxylase subunit: accC (RDV84_02680); acetyl-CoA carboxylase carboxyl transferase subunit alpha: RDV84_15785; acetyl-CoA carboxylase carboxyl transferase subunit beta: accD (RDV84_21440); acetyl-CoA carboxylase biotin carboxyl carrier protein: accB (RDV84_02675).
2. Malonyl-CoA <=> Malonyl-[acyl-carrier protein]. Malonyl-CoA + Acyl-carrier protein <=> CoA + Malonyl-[acyl-carrier protein] (R01626, EC 2.3.1.39). Catalysed by [acyl-carrier-protein] S-malonyltransferase: fabD (RDV84_23640).
3. From the substrate of step 1: Acetyl-CoA <=> Acetyl-[acyl-carrier protein]. Reaction R01624. No gene is listed for this step.
4. Acetyl-[acyl-carrier protein] + Malonyl-[acyl-carrier protein] <=> Acetoacetyl-[acp]. Reaction R04355 (RDV84_08560, fabF), as in step 1 of module M00083.
Alternative to steps 3-4: Acetyl-CoA + Malonyl-[acyl-carrier protein] <=> Acetoacetyl-[acp]. Acetyl-CoA + Malonyl-[acyl-carrier protein] <=> Acetoacetyl-[acp] + CoA + CO2 (R10707, EC 2.3.1.180). Catalysed by 3-oxoacyl-[acyl-carrier-protein] synthase III: RDV84_14685, RDV84_23650.

## dTDP-L-Rha biosynthesis, Glc-1P => dTDP-L-Rha (module M00793, complete in this genome)
1. D-Glucose 1-phosphate <=> dTDP-glucose. dTTP + D-Glucose 1-phosphate <=> Diphosphate + dTDP-glucose (R02328, EC 2.7.7.24). Catalysed by glucose-1-phosphate thymidylyltransferase: rfbA (RDV84_14570).
2. dTDP-glucose <=> dTDP-4-oxo-6-deoxy-D-glucose. dTDP-glucose <=> dTDP-4-oxo-6-deoxy-D-glucose + H2O (R06513, EC 4.2.1.46). Catalysed by dTDP-glucose 4,6-dehydratase: rfbB (RDV84_14565).
3. dTDP-4-oxo-6-deoxy-D-glucose <=> dTDP-4-dehydro-beta-L-rhamnose (R06514, EC 5.1.3.13). Catalysed by dTDP-4-dehydrorhamnose 3,5-epimerase: rfbC (RDV84_14575).
4. dTDP-4-dehydro-beta-L-rhamnose <=> dTDP-L-rhamnose. dTDP-L-rhamnose + NADP+ <=> dTDP-4-dehydro-beta-L-rhamnose + NADPH + H+ (R02777, EC 1.1.1.133). Catalysed by dTDP-4-dehydrorhamnose reductase: rfbD (RDV84_14580).

## Lipoic acid biosynthesis, plants and bacteria, octanoyl-ACP => dihydrolipoyl-E2/H (module M00881, complete in this genome)
1. Octanoyl-[acp] <=> [Lipoyl-carrier protein E2]-N6-octanoyl-L-lysine. Octanoyl-[acp] + Lipoyl-carrier protein E2 <=> [Lipoyl-carrier protein E2]-N6-octanoyl-L-lysine + Acyl-carrier protein (R12427, EC 2.3.1.181). Catalysed by lipoyl(octanoyl) transferase: lipB (RDV84_10765).
2. [Lipoyl-carrier protein E2]-N6-octanoyl-L-lysine <=> Enzyme N6-(dihydrolipoyl)lysine. [Lipoyl-carrier protein E2]-N6-octanoyl-L-lysine + [Fe-S] cluster scaffold protein carrying a [4Fe-4S]2+ cluster + 2 S-Adenosyl-L-methionine + 2 Reduced [2Fe-2S] ferredoxin + 8 H+ <=> Enzyme N6-(dihydrolipoyl)lysine + [Fe-S] cluster scaffold protein + 2 Hydrogen sulfide + 4 Fe2+ + 2 L-Methionine + 2 5'-Deoxyadenosine + 2 Oxidized [2Fe-2S] ferredoxin (R12423, EC 2.8.1.8). Catalysed by lipoyl synthase: lipA (RDV84_10770).
3. From the substrate of step 1: Octanoyl-[acp] <=> [Glycine cleavage system H]-N6-octanoyl-L-lysine. Octanoyl-[acp] + Glycine cleavage system H <=> [Glycine cleavage system H]-N6-octanoyl-L-lysine + Acyl-carrier protein (R12428, EC 2.3.1.181). Catalysed by lipoyl(octanoyl) transferase: lipB.
4. [Glycine cleavage system H]-N6-octanoyl-L-lysine <=> Dihydrolipoylprotein. [Glycine cleavage system H]-N6-octanoyl-L-lysine + [Fe-S] cluster scaffold protein carrying a [4Fe-4S]2+ cluster + 2 S-Adenosyl-L-methionine + 2 Reduced [2Fe-2S] ferredoxin + 8 H+ <=> Dihydrolipoylprotein + [Fe-S] cluster scaffold protein + 2 Hydrogen sulfide + 4 Fe2+ + 2 L-Methionine + 2 5'-Deoxyadenosine + 2 Oxidized [2Fe-2S] ferredoxin (R12424, EC 2.8.1.8). Catalysed by lipoyl synthase: lipA.

## Hydroxyproline degradation, trans-4-hydroxy-L-proline => 2-oxoglutarate (module M00948, complete in this genome)
1. Hydroxyproline <=> cis-4-Hydroxy-D-proline (R03296, EC 5.1.1.8). Catalysed by 4-hydroxyproline epimerase: RDV84_10140.
2. cis-4-Hydroxy-D-proline <=> 1-Pyrroline-4-hydroxy-2-carboxylate. cis-4-Hydroxy-D-proline + Acceptor <=> 1-Pyrroline-4-hydroxy-2-carboxylate + Reduced acceptor (R11428, EC 1.5.99.-). Catalysed by D-hydroxyproline dehydrogenase subunit beta: RDV84_10145; D-hydroxyproline dehydrogenase subunit alpha: RDV84_10155; D-hydroxyproline dehydrogenase subunit gamma: RDV84_10150.
3. 1-Pyrroline-4-hydroxy-2-carboxylate <=> 2,5-Dioxopentanoate. 1-Pyrroline-4-hydroxy-2-carboxylate + H2O <=> 2,5-Dioxopentanoate + Ammonia (R02280, EC 3.5.4.22). Catalysed by 1-pyrroline-4-hydroxy-2-carboxylate deaminase: RDV84_10160.
4. 2,5-Dioxopentanoate <=> 2-Oxoglutarate. 2,5-Dioxopentanoate + NADP+ + H2O <=> 2-Oxoglutarate + NADPH + H+ (R00264, EC 1.2.1.26). Catalysed by 2,5-dioxopentanoate dehydrogenase: RDV84_10165.

## UDP-MurNAc biosynthesis, anhMurNAc => UDP-MurNAc (module M00996, complete in this genome)
1. 1,6-Anhydro-N-acetyl-beta-muramate <=> N-Acetylmuramic acid 6-phosphate. ATP + 1,6-Anhydro-N-acetyl-beta-muramate + H2O <=> ADP + N-Acetylmuramic acid 6-phosphate (R12755, EC 2.7.1.170). Catalysed by anhydro-N-acetylmuramic acid kinase: RDV84_05310.
2. N-Acetylmuramic acid 6-phosphate <=> N-Acetylmuramate. N-Acetylmuramic acid 6-phosphate + H2O <=> N-Acetylmuramate + Orthophosphate (R11785, EC 3.1.3.105). Catalysed by N-acetyl-D-muramate 6-phosphate phosphatase: RDV84_22970.
3. N-Acetylmuramate <=> N-Acetylmuramic acid alpha-1-phosphate. N-Acetylmuramate + ATP <=> N-Acetylmuramic acid alpha-1-phosphate + ADP (R11024, EC 2.7.1.221). Catalysed by N-acetylmuramate 1-kinase: RDV84_00625.
4. N-Acetylmuramic acid alpha-1-phosphate <=> UDP-N-acetylmuramate. N-Acetylmuramic acid alpha-1-phosphate + UTP <=> UDP-N-acetylmuramate + Diphosphate (R11025, EC 2.7.7.99). Catalysed by N-acetyl-alpha-D-muramate 1-phosphate uridylyltransferase: RDV84_00630.

## Proline biosynthesis, glutamate => proline (module M00015, complete in this genome)
1. L-Glutamate <=> L-Glutamyl 5-phosphate. ATP + L-Glutamate <=> ADP + L-Glutamyl 5-phosphate (R00239, EC 2.7.2.11). Catalysed by glutamate 5-kinase: proB (RDV84_22855).
2. L-Glutamyl 5-phosphate <=> L-Glutamate 5-semialdehyde. L-Glutamate 5-semialdehyde + Orthophosphate + NADP+ <=> L-Glutamyl 5-phosphate + NADPH + H+ (R03313, EC 1.2.1.41). Catalysed by glutamate-5-semialdehyde dehydrogenase: RDV84_22850.
3. L-Glutamate 5-semialdehyde <=> (S)-1-Pyrroline-5-carboxylate. L-Glutamate 5-semialdehyde <=> (S)-1-Pyrroline-5-carboxylate + H2O (R03314). Non-enzymatic.
4. (S)-1-Pyrroline-5-carboxylate <=> L-Proline. L-Proline + NADP+ <=> (S)-1-Pyrroline-5-carboxylate + NADPH + H+ (R01251, EC 1.5.1.2). Catalysed by pyrroline-5-carboxylate reductase: proC (RDV84_00920).

## UDP-Glc biosynthesis, Glc => UDP-Glc (module M00549, complete in this genome)
1. alpha-D-Glucose <=> alpha-D-Glucose 6-phosphate. Reaction R01786 (RDV84_07700, glk), as in step 1 of module M00001.
2. alpha-D-Glucose 6-phosphate <=> D-Glucose 1-phosphate. D-Glucose 1-phosphate <=> alpha-D-Glucose 6-phosphate (R00959, EC 5.4.2.2). Catalysed by phosphomannomutase / phosphoglucomutase: RDV84_05345.
